Galactose metabolism in an organism or community that the file does not name
Subsystem of Tepidimicrobiaceae_MAG_02_testmultiplegenomes (TheMEMOLab/SalmonMicrobialGenomeAtlas_SMGA), a genome-scale metabolic model of an organism or community that the file does not name. It holds 4 reactions and 4 genes.
The model file names no subsystems; reactions are grouped by the subsystem or pathway that their identifiers have in BiGG, VMH, KEGG or MetaCyc, so a group may be only a fragment of its pathway.

reaction | equation | compartment | EC | gene rule | PMID
R_rxn00214: UDP glucose 4 epimerase | UDPglucose ⇌ UDPgalactose | cytosol | 5.1.3.2 | Tepidimicrobiaceae_MAG_02__testmultiplegenomes.RAST.CDS.628 or Tepidimicrobiaceae_MAG_02__testmultiplegenomes.RAST.CDS.2677 | -
R_rxn00701: UDP glucose alpha D galactose 1 phosphate uridylyltransferase | UDPglucose + Alpha-D-Galactose 1-phosphate ⇌ D-Glucose 1-phosphate + UDPgalactose | cytosol | 2.7.7.12 | Tepidimicrobiaceae_MAG_02__testmultiplegenomes.RAST.CDS.2348 | -
R_rxn00355: UTP alpha D galactose 1 phosphate uridylyltransferase | UTP + Alpha-D-Galactose 1-phosphate → Diphosphate + UDPgalactose | cytosol | 2.7.7.10 | Tepidimicrobiaceae_MAG_02__testmultiplegenomes.RAST.CDS.2348 | -
R_rxn02314: ATP D tagatose 6 phosphate 1 phosphotransferase | ATP + D-Tagatose 6-phosphate ⇌ H+ + ADP + D-Tagatose 1,6-biphosphate | cytosol | 2.7.1.11, 2.7.1.144, 2.7.1.56 | Tepidimicrobiaceae_MAG_02__testmultiplegenomes.RAST.CDS.2307 | -